Pathway: Microbial metabolism in diverse environments - Nostoc sp. ATCC 53789 (part 1 of 2)
KEGG pathway nost01120
Organism: Nostoc sp. ATCC 53789 (Prokaryotes > Bacteria > Cyanobacteriota > Nostoc)
Genes are placed on KEGG's reference pathway by orthology. The organism may not use every step.
Class: Pathway map

[Reductive pentose phosphate cycle (Calvin cycle) (module M00165, complete in this genome)]
Step 1: CO2 + D-Ribulose 1,5-bisphosphate <=> 3-Phospho-D-glycerate. D-Ribulose 1,5-bisphosphate + CO2 + H2O <=> 2 3-Phospho-D-glycerate (R00024, EC 4.1.1.39). Catalysed by ribulose-bisphosphate carboxylase large chain: GJB62_19145; ribulose-bisphosphate carboxylase small chain: GJB62_19135.
Step 2: 3-Phospho-D-glycerate <=> 3-Phospho-D-glyceroyl phosphate. ATP + 3-Phospho-D-glycerate <=> ADP + 3-Phospho-D-glyceroyl phosphate (R01512, EC 2.7.2.3). Catalysed by phosphoglycerate kinase: pgk (GJB62_08755).
Step 3: 3-Phospho-D-glyceroyl phosphate <=> D-Glyceraldehyde 3-phosphate. D-Glyceraldehyde 3-phosphate + Orthophosphate + NAD+ <=> 3-Phospho-D-glyceroyl phosphate + NADH + H+ (R01061, EC 1.2.1.12, 1.2.1.59). Catalysed by glyceraldehyde 3-phosphate dehydrogenase (phosphorylating): gap (GJB62_00140); glyceraldehyde-3-phosphate dehydrogenase (NAD(P)+) (phosphorylating): GJB62_03145. Alternatively: D-Glyceraldehyde 3-phosphate + Orthophosphate + NADP+ <=> 3-Phospho-D-glyceroyl phosphate + NADPH + H+ (R01063, EC 1.2.1.59). Catalysed by glyceraldehyde-3-phosphate dehydrogenase (NAD(P)+) (phosphorylating): GJB62_03145.
Step 4: D-Glyceraldehyde 3-phosphate <=> Glycerone phosphate (R01015, EC 5.3.1.1). Catalysed by triosephosphate isomerase (TIM): GJB62_18535.
Step 5: D-Glyceraldehyde 3-phosphate + Glycerone phosphate <=> D-Fructose 1,6-bisphosphate. D-Fructose 1,6-bisphosphate <=> Glycerone phosphate + D-Glyceraldehyde 3-phosphate (R01068, EC 4.1.2.13). Catalysed by fructose-bisphosphate aldolase, class II: fba (GJB62_11645); fructose-bisphosphate aldolase, class I: GJB62_00855.
Step 6: D-Fructose 1,6-bisphosphate <=> D-Fructose 6-phosphate. D-Fructose 1,6-bisphosphate + H2O <=> D-Fructose 6-phosphate + Orthophosphate (R00762, EC 3.1.3.11). Catalysed by fructose-1,6-bisphosphatase I: GJB62_20060; fructose-1,6-bisphosphatase II / sedoheptulose-1,7-bisphosphatase: glpX (GJB62_18400).
Step 7: D-Fructose 6-phosphate + D-Glyceraldehyde 3-phosphate <=> D-Erythrose 4-phosphate + D-Xylulose 5-phosphate (R01067, EC 2.2.1.1). Catalysed by transketolase: tkt (GJB62_21835).
Step 8: D-Erythrose 4-phosphate + Glycerone phosphate <=> Sedoheptulose 1,7-bisphosphate. Sedoheptulose 1,7-bisphosphate <=> Glycerone phosphate + D-Erythrose 4-phosphate (R01829, EC 4.1.2.13). Catalysed by fructose-bisphosphate aldolase, class II: fba; fructose-bisphosphate aldolase, class I: GJB62_00855.
Step 9: From the product of step 7: D-Erythrose 4-phosphate + D-Fructose 6-phosphate <=> Sedoheptulose 7-phosphate + D-Glyceraldehyde 3-phosphate. Sedoheptulose 7-phosphate + D-Glyceraldehyde 3-phosphate <=> D-Erythrose 4-phosphate + D-Fructose 6-phosphate (R08575, EC 2.2.1.2). Catalysed by transaldolase: GJB62_00130, GJB62_13440, tal (GJB62_20055).
Step 10: From the product of step 8: Sedoheptulose 1,7-bisphosphate <=> Sedoheptulose 7-phosphate. Sedoheptulose 1,7-bisphosphate + H2O <=> Sedoheptulose 7-phosphate + Orthophosphate (R01845, EC 3.1.3.11, 3.1.3.37). Catalysed by fructose-1,6-bisphosphatase II / sedoheptulose-1,7-bisphosphatase: glpX.
Step 11: Sedoheptulose 7-phosphate + D-Glyceraldehyde 3-phosphate <=> D-Ribose 5-phosphate + D-Xylulose 5-phosphate (R01641, EC 2.2.1.1). Catalysed by transketolase: tkt.
Step 12: D-Ribose 5-phosphate <=> D-Ribulose 5-phosphate (R01056, EC 5.3.1.6). Catalysed by ribose 5-phosphate isomerase A: rpiA (GJB62_27195); ribose 5-phosphate isomerase B: GJB62_20105.
Step 13: From the product of step 11: D-Xylulose 5-phosphate <=> D-Ribulose 5-phosphate. D-Ribulose 5-phosphate <=> D-Xylulose 5-phosphate (R01529, EC 5.1.3.1). Catalysed by ribulose-phosphate 3-epimerase: GJB62_04815.
Step 14: D-Ribulose 5-phosphate <=> D-Ribulose 1,5-bisphosphate. ATP + D-Ribulose 5-phosphate <=> ADP + D-Ribulose 1,5-bisphosphate (R01523, EC 2.7.1.19). Catalysed by phosphoribulokinase: GJB62_07065, GJB62_23985.

[Pentose phosphate pathway (Pentose phosphate cycle) (module M00004, complete in this genome)]
Step 1: beta-D-Glucose 6-phosphate <=> D-Glucono-1,5-lactone 6-phosphate. beta-D-Glucose 6-phosphate + NADP+ <=> D-Glucono-1,5-lactone 6-phosphate + NADPH + H+ (R02736, EC 1.1.1.363, 1.1.1.49). Catalysed by glucose-6-phosphate 1-dehydrogenase: zwf (GJB62_10965), GJB62_20050. Alternatively: beta-D-Glucose 6-phosphate + NAD+ <=> D-Glucono-1,5-lactone 6-phosphate + NADH + H+ (R10907, EC 1.1.1.363). Catalysed by glucose-6-phosphate 1-dehydrogenase: zwf, GJB62_20050.
Step 2: D-Glucono-1,5-lactone 6-phosphate <=> 6-Phospho-D-gluconate. D-Glucono-1,5-lactone 6-phosphate + H2O <=> 6-Phospho-D-gluconate (R02035, EC 3.1.1.31). Catalysed by 6-phosphogluconolactonase: pgl (GJB62_16140).
Step 3: 6-Phospho-D-gluconate <=> D-Ribulose 5-phosphate. 6-Phospho-D-gluconate + NADP+ <=> D-Ribulose 5-phosphate + CO2 + NADPH + H+ (R01528, EC 1.1.1.44). Catalysed by 6-phosphogluconate dehydrogenase: gndA (GJB62_09595). Alternatively: 6-Phospho-D-gluconate + NAD+ <=> D-Ribulose 5-phosphate + CO2 + NADH + H+ (R10221, EC 1.1.1.343). Catalysed by 6-phosphogluconate dehydrogenase: gndA.
Step 4: D-Ribulose 5-phosphate <=> D-Xylulose 5-phosphate. Reaction R01529 (GJB62_04815), as in step 13 of module M00165.
Step 5: From the product of step 3: D-Ribulose 5-phosphate <=> D-Ribose 5-phosphate. Reaction R01056 (rpiA, GJB62_20105), as in step 12 of module M00165.
Step 6: D-Ribose 5-phosphate + D-Xylulose 5-phosphate <=> Sedoheptulose 7-phosphate + D-Glyceraldehyde 3-phosphate. Reaction R01641 (tkt), as in step 11 of module M00165.
Step 7: Sedoheptulose 7-phosphate + D-Glyceraldehyde 3-phosphate <=> D-Erythrose 4-phosphate + D-Fructose 6-phosphate. Reaction R08575 (GJB62_00130, GJB62_13440, tal), as in step 9 of module M00165.
Step 8: D-Erythrose 4-phosphate + D-Xylulose 5-phosphate <=> D-Fructose 6-phosphate + D-Glyceraldehyde 3-phosphate. Reaction R01067 (tkt), as in step 7 of module M00165.
Step 9: D-Fructose 6-phosphate <=> alpha-D-Glucose 6-phosphate. alpha-D-Glucose 6-phosphate <=> D-Fructose 6-phosphate (R13199, EC 5.3.1.9). Catalysed by glucose-6-phosphate isomerase: GJB62_18440.
Step 10: alpha-D-Glucose 6-phosphate <=> beta-D-Glucose 6-phosphate (R02739, EC 5.3.1.9). Catalysed by glucose-6-phosphate isomerase: GJB62_18440.

[Assimilatory sulfate reduction, sulfate => H2S (module M00176, complete in this genome)]
Step 1: Sulfate <=> Adenylyl sulfate. ATP + Sulfate <=> Diphosphate + Adenylyl sulfate (R00529, EC 2.7.7.4). Catalysed by sulfate adenylyltransferase: sat (GJB62_12285), sat (GJB62_35205).
Step 2: Adenylyl sulfate <=> 3'-Phosphoadenylyl sulfate. ATP + Adenylyl sulfate <=> ADP + 3'-Phosphoadenylyl sulfate (R00509, EC 2.7.1.25). Catalysed by adenylylsulfate kinase: cysC (GJB62_02185), cysC (GJB62_29085), cysC (GJB62_30110), cysC (GJB62_30695), cysC (GJB62_31580).
Step 3: 3'-Phosphoadenylyl sulfate <=> Sulfite. Thioredoxin + 3'-Phosphoadenylyl sulfate <=> Thioredoxin disulfide + Sulfite + Adenosine 3',5'-bisphosphate (R02021, EC 1.8.4.8). Catalysed by phosphoadenosine phosphosulfate reductase: cysH (GJB62_11575), GJB62_35195.
Step 4: Sulfite <=> Hydrogen sulfide. Hydrogen sulfide + 6 Oxidized ferredoxin + 3 H2O <=> Sulfite + 6 Reduced ferredoxin + 6 H+ (R00859, EC 1.8.7.1). Catalysed by sulfite reductase (ferredoxin): sir (GJB62_27010), sir (GJB62_35200).

[Assimilatory nitrate reduction, nitrate => ammonia (module M00531, complete in this genome)]
Step 1: Nitrate <=> Nitrite. Nitrite + H2O + 2 Oxidized ferredoxin <=> Nitrate + 2 Reduced ferredoxin (R00791, EC 1.7.7.2). Catalysed by ferredoxin-nitrate reductase: GJB62_04750.
Step 2: Nitrite <=> Ammonia. Ammonia + 2 H2O + 6 Oxidized ferredoxin <=> Nitrite + 6 Reduced ferredoxin + 6 H+ (R00790, EC 1.7.7.1). Catalysed by ferredoxin-nitrite reductase: GJB62_04760, cobG (GJB62_26185).

[CAM (Crassulacean acid metabolism), dark (module M00168, complete in this genome)]
Step 1: Phosphoenolpyruvate + CO2 <=> Oxaloacetate. Orthophosphate + Oxaloacetate <=> H2O + Phosphoenolpyruvate + CO2 (R00345, EC 4.1.1.31). Catalysed by phosphoenolpyruvate carboxylase: GJB62_12230.
Step 2: Oxaloacetate <=> (S)-Malate. (S)-Malate + NAD+ <=> Oxaloacetate + NADH + H+ (R00342, EC 1.1.1.37). Catalysed by malate dehydrogenase: mdh (GJB62_18475).

[Reductive citrate cycle (Arnon-Buchanan cycle) (module M00173, partly present)]
Step 1: Acetyl-CoA <=> Pyruvate. 2 Reduced ferredoxin + Acetyl-CoA + CO2 + 2 H+ <=> 2 Oxidized ferredoxin + Pyruvate + CoA (R01196, EC 1.2.7.1). Catalysed by pyruvate-ferredoxin/flavodoxin oxidoreductase: nifJ (GJB62_02050), nifJ (GJB62_19510). Alternatively: Pyruvate + CoA + Oxidized flavodoxin <=> Acetyl-CoA + CO2 + Reduced flavodoxin (R10866, EC 1.2.8.1). Catalysed by pyruvate-ferredoxin/flavodoxin oxidoreductase: nifJ.
Step 2: Pyruvate <=> Phosphoenolpyruvate. ATP + Pyruvate + H2O <=> AMP + Phosphoenolpyruvate + Orthophosphate (R00199, EC 2.7.9.2). Catalysed by pyruvate, water dikinase: ppsA (GJB62_00075), ppsA (GJB62_02030), GJB62_08935, GJB62_29315.
Step 3: Phosphoenolpyruvate <=> Oxaloacetate. Reaction R00345 (GJB62_12230), as in step 1 of module M00168.
Step 4: Oxaloacetate <=> (S)-Malate. Reaction R00342 (mdh), as in step 2 of module M00168.
Step 5: (S)-Malate <=> Fumarate. Reaction R01082. No gene is listed for this step.
Step 6: Fumarate <=> Succinate. Quinone + Succinate <=> Hydroquinone + Fumarate (R02164, EC 1.3.5.1). Catalysed by succinate dehydrogenase flavoprotein subunit: GJB62_24060; succinate dehydrogenase iron-sulfur subunit: GJB62_10515; succinate dehydrogenase cytochrome b subunit: GJB62_21850.
Step 7: Succinate <=> Succinyl-CoA. ATP + Succinate + CoA <=> ADP + Orthophosphate + Succinyl-CoA (R00405, EC 6.2.1.5). Catalysed by succinyl-CoA synthetase alpha subunit: GJB62_22250; succinyl-CoA synthetase beta subunit: GJB62_22260.
Step 8: Succinyl-CoA <=> 2-Oxoglutarate. Reaction R01197. No gene is listed for this step.
Step 9: 2-Oxoglutarate <=> Isocitrate. Isocitrate + NADP+ <=> 2-Oxoglutarate + CO2 + NADPH + H+ (R00267, EC 1.1.1.42). Catalysed by isocitrate dehydrogenase: GJB62_12175.
Step 10: Isocitrate <=> cis-Aconitate. Isocitrate <=> cis-Aconitate + H2O (R01900, EC 4.2.1.3). Catalysed by aconitate hydratase 2 / 2-methylisocitrate dehydratase: acnB (GJB62_04170).
Step 11: cis-Aconitate <=> Citrate. Citrate <=> cis-Aconitate + H2O (R01325, EC 4.2.1.3). Catalysed by aconitate hydratase 2 / 2-methylisocitrate dehydratase: acnB.
Step 12: Citrate <=> (3S)-Citryl-CoA. Reaction R01322. No gene is listed for this step.
Step 13: (3S)-Citryl-CoA <=> Oxaloacetate + Acetyl-CoA. Reaction R00354. No gene is listed for this step.

[Formaldehyde assimilation, serine pathway (module M00346, partly present)]
Step 1: Glycine <=> L-Serine. 5,10-Methylenetetrahydrofolate + Glycine + H2O <=> Tetrahydrofolate + L-Serine (R00945, EC 2.1.2.1). Catalysed by glycine hydroxymethyltransferase: GJB62_22410.
Step 2: L-Serine <=> Hydroxypyruvate. L-Serine + Glyoxylate <=> Hydroxypyruvate + Glycine (R00588, EC 2.6.1.45). Catalysed by alanine-glyoxylate transaminase / serine-glyoxylate transaminase / serine-pyruvate transaminase: GJB62_21205.
Step 3: Hydroxypyruvate <=> D-Glycerate. Reaction R01388. No gene is listed for this step.
Step 4: D-Glycerate <=> 2-Phospho-D-glycerate. Reaction R08572. No gene is listed for this step.
Step 5: 2-Phospho-D-glycerate <=> Phosphoenolpyruvate. 2-Phospho-D-glycerate <=> Phosphoenolpyruvate + H2O (R00658, EC 4.2.1.11). Catalysed by enolase 1/2/3: GJB62_23295.
Step 6: Phosphoenolpyruvate <=> Oxaloacetate. Reaction R00345 (GJB62_12230), as in step 1 of module M00168.
Step 7: Oxaloacetate <=> (S)-Malate. Reaction R00342 (mdh), as in step 2 of module M00168.
Step 8: (S)-Malate <=> L-Malyl-CoA. Reaction R01256. No gene is listed for this step.
Step 9: L-Malyl-CoA <=> Glyoxylate. Reaction R00473. No gene is listed for this step.
Step 10: Glyoxylate <=> Glycine. Reaction R00588 (GJB62_21205), as in step 2 of module M00346.

[Further reactions]
- Acetyl-CoA <=> Malonyl-CoA. ATP + Acetyl-CoA + HCO3- <=> ADP + Orthophosphate + Malonyl-CoA (R00742, EC 6.4.1.2). Catalysed by acetyl-CoA carboxylase, biotin carboxylase subunit: accC (GJB62_10485); acetyl-CoA carboxylase carboxyl transferase subunit alpha: GJB62_28355; acetyl-CoA carboxylase carboxyl transferase subunit beta: GJB62_24315; acetyl-CoA carboxylase biotin carboxyl carrier protein: accB (GJB62_03170).
- Oxaloacetate + Acetyl-CoA <=> Citrate. Citrate + CoA <=> Acetyl-CoA + H2O + Oxaloacetate (R00351, EC 2.3.3.5). Catalysed by 2-methylcitrate synthase: GJB62_11395.
- Isocitrate <=> Oxalosuccinate. Isocitrate + NADP+ <=> Oxalosuccinate + NADPH + H+ (R01899, EC 1.1.1.42). Catalysed by isocitrate dehydrogenase: GJB62_12175.
- Oxalosuccinate <=> 2-Oxoglutarate. Oxalosuccinate <=> 2-Oxoglutarate + CO2 (R00268, EC 1.1.1.42). Catalysed by isocitrate dehydrogenase: GJB62_12175.
- 2-Oxoglutarate <=> L-Glutamate. L-Glutamate + NADP+ + H2O <=> 2-Oxoglutarate + Ammonia + NADPH + H+ (R00248, EC 1.4.1.3). Catalysed by glutamate dehydrogenase (NAD(P)+): GJB62_16880.
- 5-Oxopentanoate <=> Glutarate. 5-Oxopentanoate + NAD+ + H2O <=> Glutarate + NADH + H+ (R02401, EC 1.2.1.20). Catalysed by succinate-semialdehyde dehydrogenase / glutarate-semialdehyde dehydrogenase: GJB62_22220.
- (S)-2-Hydroxyglutarate <=> 2-Oxoglutarate. (S)-2-Hydroxyglutarate + Quinone <=> 2-Oxoglutarate + Hydroquinone (R12217, EC 1.1.5.13). Catalysed by (S)-2-hydroxyglutarate dehydrogenase: lhgO (GJB62_27405).
- Acetate <=> Acetyl phosphate. ATP + Acetate <=> ADP + Acetyl phosphate (R00315, EC 2.7.2.1). Catalysed by acetate kinase: GJB62_14120.
- Acetate <=> Acetyl-CoA. ATP + Acetate + CoA <=> AMP + Diphosphate + Acetyl-CoA (R00235, EC 6.2.1.1). Catalysed by acetyl-CoA synthetase: acs (GJB62_09425).
- 10-Formyltetrahydrofolate <=> 5,10-Methenyltetrahydrofolate. 5,10-Methenyltetrahydrofolate + H2O <=> 10-Formyltetrahydrofolate + H+ (R01655, EC 3.5.4.9). Catalysed by methylenetetrahydrofolate dehydrogenase (NADP+) / methenyltetrahydrofolate cyclohydrolase: folD (GJB62_17575).
- 5,10-Methenyltetrahydrofolate <=> 5,10-Methylenetetrahydrofolate. 5,10-Methylenetetrahydrofolate + NADP+ <=> 5,10-Methenyltetrahydrofolate + NADPH (R01220, EC 1.5.1.5). Catalysed by methylenetetrahydrofolate dehydrogenase (NADP+) / methenyltetrahydrofolate cyclohydrolase: folD.
- 5,10-Methylenetetrahydrofolate <=> 5-Methyltetrahydrofolate. 5-Methyltetrahydrofolate + NAD+ <=> 5,10-Methylenetetrahydrofolate + NADH + H+ (R07168, EC 1.5.1.54). Catalysed by methylenetetrahydrofolate reductase (NADH): GJB62_07830.
- 5-Amino-6-(1-D-ribitylamino)uracil <=> 5-Amino-5-(4-hydroxybenzyl)-6-(D-ribitylimino)-5,6-dihydrouracil. 5-Amino-6-(1-D-ribitylamino)uracil + L-Tyrosine + S-Adenosyl-L-methionine <=> 5-Amino-5-(4-hydroxybenzyl)-6-(D-ribitylimino)-5,6-dihydrouracil + Iminoglycine + L-Methionine + 5'-Deoxyadenosine (R12161, EC 2.5.1.147). Catalysed by 5-amino-6-(D-ribitylamino)uracil---L-tyrosine 4-hydroxyphenyl transferase: cofH (GJB62_09145).
- 5-Amino-5-(4-hydroxybenzyl)-6-(D-ribitylimino)-5,6-dihydrouracil <=> 7,8-Didemethyl-8-hydroxy-5-deazariboflavin. 5-Amino-5-(4-hydroxybenzyl)-6-(D-ribitylimino)-5,6-dihydrouracil + S-Adenosyl-L-methionine <=> 7,8-Didemethyl-8-hydroxy-5-deazariboflavin + Ammonia + L-Methionine + 5'-Deoxyadenosine (R12162, EC 4.3.1.32). Catalysed by 7,8-didemethyl-8-hydroxy-5-deazariboflavin synthase: cofG (GJB62_14435).
- (2R)-O-Phospho-3-sulfolactate <=> (2R)-3-Sulfolactate. (2R)-O-Phospho-3-sulfolactate + H2O <=> (2R)-3-Sulfolactate + Orthophosphate (R05789, EC 3.1.3.71). Catalysed by 2-phosphosulfolactate phosphatase: GJB62_14230, GJB62_21765.
- (2R)-3-Sulfolactate <=> 3-Sulfopyruvate. (2R)-3-Sulfolactate + NAD+ <=> 3-Sulfopyruvate + NADH + H+ (R07136, EC 1.1.1.37). Catalysed by malate dehydrogenase: mdh.
- L-Aspartate <=> 4-Phospho-L-aspartate. ATP + L-Aspartate <=> ADP + 4-Phospho-L-aspartate (R00480, EC 2.7.2.4). Catalysed by aspartate kinase: GJB62_22065.
- 4-Phospho-L-aspartate <=> L-Aspartate 4-semialdehyde. L-Aspartate 4-semialdehyde + Orthophosphate + NADP+ <=> 4-Phospho-L-aspartate + NADPH + H+ (R02291, EC 1.2.1.11). Catalysed by aspartate-semialdehyde dehydrogenase: GJB62_26880.
- D-Galacturonate <=> D-Tagaturonate (R01983, EC 5.3.1.12). Catalysed by glucuronate isomerase: uxaC (GJB62_15690).
- 2-Dehydro-3-deoxy-6-phospho-D-gluconate <=> Pyruvate + D-Glyceraldehyde 3-phosphate. 2-Dehydro-3-deoxy-6-phospho-D-gluconate <=> D-Glyceraldehyde 3-phosphate + Pyruvate (R05605, EC 4.1.2.14). Catalysed by 2-dehydro-3-deoxyphosphogluconate aldolase / (4S)-4-hydroxy-2-oxoglutarate aldolase: GJB62_16420.
- D-Fructose 6-phosphate <=> D-Fructose 1,6-bisphosphate. ATP + D-Fructose 6-phosphate <=> ADP + D-Fructose 1,6-bisphosphate (R00756, EC 2.7.1.11). Catalysed by ATP-dependent phosphofructokinase / diphosphate-dependent phosphofructokinase: GJB62_02015, GJB62_02980.
- (Z)-But-2-ene-1,2,3-tricarboxylate <=> (2S,3R)-3-Hydroxybutane-1,2,3-tricarboxylate. (2S,3R)-3-Hydroxybutane-1,2,3-tricarboxylate <=> (Z)-But-2-ene-1,2,3-tricarboxylate + H2O (R04425, EC 4.2.1.99). Catalysed by aconitate hydratase 2 / 2-methylisocitrate dehydratase: acnB.
- Acetaldehyde <=> Acetate. Acetaldehyde + NAD+ + H2O <=> Acetate + NADH + H+ (R00710, EC 1.2.1.3). Catalysed by aldehyde dehydrogenase (NAD+): GJB62_26920.
- Acetylene <=> Ethylene. Acetylene + Reduced ferredoxin + 2 H+ + ATP + H2O <=> Ethylene + Oxidized ferredoxin + ADP + Orthophosphate (R05496, EC 1.18.6.1). Catalysed by nitrogenase molybdenum-iron protein alpha chain: nifD (GJB62_03315); nitrogenase iron protein NifH: nifH (GJB62_03310), nifH (GJB62_11050), nifH (GJB62_27640); nitrogenase molybdenum-iron protein beta chain: nifK (GJB62_03440).
- Glycolate <=> Glyoxylate. Glycolate + Oxygen <=> Glyoxylate + Hydrogen peroxide (R00475, EC 1.1.3.15). Catalysed by glycolate dehydrogenase FAD-linked subunit: glcD (GJB62_10595); glycolate dehydrogenase FAD-binding subunit: GJB62_06625; glycolate dehydrogenase iron-sulfur subunit: GJB62_06630.
- Glycolate <=> Glyoxylate. Glycolate + Acceptor <=> Glyoxylate + Reduced acceptor (R00476, EC 1.1.99.14). Catalysed by glycolate dehydrogenase FAD-linked subunit: glcD; glycolate dehydrogenase FAD-binding subunit: GJB62_06625; glycolate dehydrogenase iron-sulfur subunit: GJB62_06630.
- Pyruvate <=> Phosphoenolpyruvate. ATP + Pyruvate <=> ADP + Phosphoenolpyruvate (R00200, EC 2.7.1.40). Catalysed by pyruvate kinase: pyk (GJB62_00135), pyk (GJB62_18715).
- Pyruvate <=> Acetyl-CoA. Pyruvate + CoA + NAD+ <=> Acetyl-CoA + CO2 + NADH + H+ (R00209, EC 1.2.1.104). Catalysed by pyruvate dehydrogenase E1 component subunit alpha: pdhA (GJB62_11670); pyruvate dehydrogenase E1 component subunit beta: GJB62_18060; dihydrolipoyl dehydrogenase: lpdA (GJB62_19225); pyruvate dehydrogenase E2 component (dihydrolipoyllysine-residue acetyltransferase): GJB62_06975.
- Succinate semialdehyde <=> Succinate. Succinate semialdehyde + NAD+ + H2O <=> Succinate + NADH + H+ (R00713, EC 1.2.1.16). Catalysed by succinate-semialdehyde dehydrogenase / glutarate-semialdehyde dehydrogenase: GJB62_22220.
- Succinate semialdehyde <=> Succinate. Succinate semialdehyde + NADP+ + H2O <=> Succinate + NADPH + H+ (R00714, EC 1.2.1.16, 1.2.1.79). Catalysed by succinate-semialdehyde dehydrogenase / glutarate-semialdehyde dehydrogenase: GJB62_22220.
- L-Glutamate <=> L-Glutamine. 2 L-Glutamate + 2 Oxidized ferredoxin <=> L-Glutamine + 2-Oxoglutarate + 2 Reduced ferredoxin + 2 H+ (R00021, EC 1.4.7.1). Catalysed by glutamate synthase (ferredoxin): gltB (GJB62_18210).
- L-Glutamate <=> 2-Oxoglutarate. L-Glutamate + NAD+ + H2O <=> 2-Oxoglutarate + Ammonia + NADH + H+ (R00243, EC 1.4.1.3). Catalysed by glutamate dehydrogenase (NAD(P)+): GJB62_16880.
- 2-Oxoglutarate <=> Succinyl-CoA. 2-Oxoglutarate + CoA + NAD+ <=> Succinyl-CoA + CO2 + NADH + H+ (R08549, EC 1.2.1.105). Catalysed by dihydrolipoyl dehydrogenase: lpdA; 2-oxoglutarate dehydrogenase E2 component (dihydrolipoamide succinyltransferase): GJB62_11200.
